A KEGG organism pathway
Organism: Synechococcus sp. NIES-970 (Prokaryotes > Bacteria > Cyanobacteriota > Picosynechococcus)
Projected from a reference pathway through KEGG orthologs, so not all of it need apply to this organism.
Only part of this genome's gene assignments is listed here.

Reactions
L-Alanine <=> Pyruvate. L-Alanine + NAD+ + H2O <=> Pyruvate + Ammonia + NADH + H+ (R00396, EC 1.4.1.1). Catalysed by alanine dehydrogenase: ald (NIES970_16390).

Name of this pathway: Taurine and hypotaurine metabolism - Synechococcus sp. NIES-970
KEGG pathway synn00430
Class: Metabolism > Metabolism of other amino acids
